One subsystem of blankName (saracardoso/Metabolic_Models), a genome-scale metabolic model of Homo sapiens: 4034 reactions and 586 genes (part 17 of 21).

3191. Transport of Decadienoyl Carnitine
   Decadienoyl Carnitine [extracellular] → Decadienoyl Carnitine [cytosol] Closed in the default model.

3192. Transport of Isovaleryl Carnitine
   Isovaleryl Carnitine [extracellular] ⇌ Isovaleryl Carnitine [cytosol]

3193. Transport of Tetradecadienoyl Carnitine
   Tetradecadienoyl Carnitine [extracellular] → Tetradecadienoyl Carnitine [cytosol] Closed in the default model.

3194. Transport of Tetradecenoyl Carnitine
   Tetradecenoyl Carnitine [extracellular] → Tetradecenoyl Carnitine [cytosol] Closed in the default model.

3195. Intracellular Transport for Benzoyl-Glycine
   hippurate [mitochondria] ⇌ hippurate [cytosol]

3196. Transport of Hippurate (Benzoylglycine), Extracellular
   hippurate [cytosol] ⇌ hippurate [extracellular]

3197. Transport of Phenylacetylglycine, Mitochondrial
   phenylacetylglycine [mitochondria] → phenylacetylglycine [cytosol] Closed in the default model.

3198. Transport of phenylacetylglycine
   phenylacetylglycine [cytosol] → phenylacetylglycine [extracellular]
   Evidence: PMID 19072164 Closed in the default model.

3199. Transport of Hexanoate (N-C6:0), Mitochondrial
   Hexanoate (N-C6:0) [mitochondria] → Hexanoate (N-C6:0) [cytosol] Closed in the default model.

3200. Transport of Hexanoate (N-C6:0), Extracellular
   Hexanoate (N-C6:0) [cytosol] → Hexanoate (N-C6:0) [extracellular] Closed in the default model.

3201. Transport of Hexanoate (N-C6:0), Peroxisome
   Hexanoate (N-C6:0) [peroxisome] → Hexanoate (N-C6:0) [cytosol] Closed in the default model.

3202. Intracellular Transport of Pacald
   phenylacetaldehyde [cytosol] → phenylacetaldehyde [mitochondria] Closed in the default model.

3203. Transport of Homocystine
   L-Homocystine [cytosol] ⇌ L-Homocystine [extracellular]

3204. 3-Methoxytyramine Secretion via Secretory Vesicle (ATP Driven)
   3 3-methoxytyramine [cytosol] + 2 ATP [cytosol] + 2 H2O [cytosol] → 2 ADP [cytosol] + 2 H+ [cytosol] + 2 Pi [cytosol] + 3 3-methoxytyramine [extracellular]
   Evidence: PMID 21749716

3205. Homocysteine Transport, Extracellular
   homocysteine [extracellular] ⇌ homocysteine [cytosol]
   Evidence: PMID 21749716

3206. Proton Diffusion
   H+ [extracellular] → H+ [cytosol]
   Evidence: PMID 21749716 Closed in the default model.

3207. Thiamine Monophosphate Transport (Passive - Red Blood Cell)
   thiamin-P [extracellular] → thiamin-P [cytosol]
   Evidence: PMID 21749716 Closed in the default model.

3208. Core4 (Mucin O-Glycan) Export
   core 4 [Golgi apparatus] → core 4 [extracellular]
   Evidence: PMID 25901891 Closed in the default model.

3209. Core5 (Mucin O-Glycan) Export
   core 5 [Golgi apparatus] → core 5 [extracellular]
   Evidence: PMID 25901891 Closed in the default model.

3210. Core7 (Mucin O-Glycan) Export
   core 7 [Golgi apparatus] → core 7 [extracellular]
   Evidence: PMID 25901891 Closed in the default model.

3211. Core8 (Mucin O-Glycan) Export
   core 8 [Golgi apparatus] → core 8 [extracellular]
   Evidence: PMID 25901891 Closed in the default model.

3212. Dst_Antigen (Mucin O-Glycan) Export
   disialyl-T antigen [Golgi apparatus] → disialyl-T antigen [extracellular]
   Evidence: PMID 25901891

3213. De-Fuc Form of Pa6 (W/O Peptide Linkage) Transport, Lysosome to Extracellular
   de-Fuc form of PA6 (wo peptide linkage) [extracellular] → de-Fuc form of PA6 (wo peptide linkage) [cytosol]
   Evidence: PMID 25901891 Closed in the default model.

3214. Stn_Antigen (Mucin O-Glycan) Export
   sialyl-Tn antigen [Golgi apparatus] → sialyl-Tn antigen [extracellular]
   Evidence: PMID 25901891

3215. Transport of F1Alpha, Lysosomal, EC 6.2.1.2
   F1alpha [extracellular] ⇌ F1alpha [lysosome]

3216. Transport of F1Alpha, Golgi Apparatus
   F1alpha [extracellular] ⇌ F1alpha [Golgi apparatus]

3217. MAR08259
   F1alpha [Golgi apparatus] → F1alpha [lysosome] Closed in the default model.

3218. Transport of gncore  1, Golgi Apparatus
   glcnac-alpha-1,4-core 1 [Golgi apparatus] → glcnac-alpha-1,4-core 1 [cytosol] Closed in the default model.

3219. Extracellular Transport of gncore  1
   glcnac-alpha-1,4-core 1 [cytosol] → glcnac-alpha-1,4-core 1 [extracellular] Closed in the default model.

3220. Transport of 3-(4-Hydroxyphenyl)Lactate, Mitochondrial
   4-hydroxyphenyllactate [cytosol] + H+ [cytosol] → H+ [mitochondria] + 4-hydroxyphenyllactate [mitochondria] Closed in the default model.

3221. Transport of 3-Hydroxy-Isobutyrate, Mitochondrial
   3-hydroxyisobutyrate [mitochondria] → 3-hydroxyisobutyrate [cytosol]

3222. Transport of 3-Hydroxy-2-Methylpropanoate, Diffusion, EC 3.1.1.4
   3-hydroxyisobutyrate [cytosol] ⇌ 3-hydroxyisobutyrate [extracellular]

3223. Transport of 3-Hydroxypropionate, Mitochondrial
   hydracrylate [cytosol] ⇌ hydracrylate [mitochondria]

3224. Transport of N-Acetyl-L-Glutamate, Mitochondrial, EC 6.2.1.2
   N-acetyl-L-glutamate [cytosol] → N-acetyl-L-glutamate [mitochondria] Closed in the default model.

3225. Transport of L-Homoserine, Mitochondrial
   homoserine [mitochondria] → homoserine [cytosol] Closed in the default model.

3226. Transport of Phosphatidyl Glycerol Phosphate, Mitochondrial, EC 6.2.1.2
   PGP-CL pool [mitochondria] → PGP-CL pool [cytosol] Closed in the default model.

3227. Transport of O-Methylhippurate, Extracellular
   O-methylhippurate [cytosol] → O-methylhippurate [extracellular]
   Evidence: PMID 4436409 Closed in the default model.

3228. Transport of Prostaglandin E2, Mitochondrial
   prostaglandin E2 [mitochondria] → prostaglandin E2 [cytosol] Closed in the default model.

3229. Transport of 5Alpha-Cholest-7-En-3Beta-Ol, Endoplasmatic Reticulum
   lathosterol [cytosol] → lathosterol [endoplasmic reticulum] Closed in the default model.

3230. Transport of Phosphatidylglycerol, Endoplasmatic Reticulum
   PG-CL pool [mitochondria] → PG-CL pool [cytosol] Closed in the default model.

3231. Phosphatidylglycerol Transport, EC 3.1.3.18
   PG-CL pool [extracellular] ⇌ PG-CL pool [cytosol]
   Evidence: PMID 2164460, 6290284

3232. Phosphatidylglycerol Transport by ABCa3
   ATP [cytosol] + H2O [cytosol] + PG-CL pool [cytosol] → ADP [cytosol] + H+ [cytosol] + Pi [cytosol] + PG-CL pool [extracellular]
   Genes: ABCA3 Closed in the default model.

3233. Transport of Phosphorylase-Limit Dextrin
   glycogenin G4G4 [cytosol] → glycogenin G4G4 [extracellular] Closed in the default model.

3234. Transport of 3Alpha, 7Alpha-Dihydroxy-5Beta-Cholestanate, Active Transport
   3alpha,7alpha-dihydroxy-5beta-cholestanate [cytosol] + ATP [cytosol] + H2O [cytosol] → ADP [cytosol] + H+ [cytosol] + Pi [cytosol] + 3alpha,7alpha-dihydroxy-5beta-cholestanate [extracellular]
   Genes: ABCB11 or ABCC3 or ABCC11
   Evidence: PMID 19498215 Closed in the default model.

3235. Transport of 3Alpha, 7Alpha-Dihydroxy-5Beta-Cholestanate, Sodium Symport
   3alpha,7alpha-dihydroxy-5beta-cholestanate [cytosol] + Na+ [cytosol] ⇌ Na+ [extracellular] + 3alpha,7alpha-dihydroxy-5beta-cholestanate [extracellular]
   Genes: SLC10A1
   Evidence: PMID 19498215

3236. Transport of 3Alpha, 7Alpha, 12Alpha-Trihydroxy-5Beta-Cholestanoate, Active Transport
   3alpha,7alpha,12alpha-trihydroxy-5beta-cholestanate [cytosol] + ATP [cytosol] + H2O [cytosol] → ADP [cytosol] + H+ [cytosol] + Pi [cytosol] + 3alpha,7alpha,12alpha-trihydroxy-5beta-cholestanate [extracellular]
   Genes: ABCB11 or ABCC3 or ABCC11
   Evidence: PMID 19498215 Closed in the default model.

3237. Transport of 3Alpha, 7Alpha, 12Alpha-Trihydroxy-5Beta-Cholestanoate, Sodium Symport
   3alpha,7alpha,12alpha-trihydroxy-5beta-cholestanate [cytosol] + Na+ [cytosol] ⇌ Na+ [extracellular] + 3alpha,7alpha,12alpha-trihydroxy-5beta-cholestanate [extracellular]
   Genes: SLC10A1
   Evidence: PMID 19498215

3238. Transport of 5Beta-Cholestane-3Alpha, 7Alpha, 26-Triol, Active Transport
   5beta-cholestane-3alpha,7alpha,26-triol [cytosol] + ATP [cytosol] + H2O [cytosol] → ADP [cytosol] + H+ [cytosol] + Pi [cytosol] + 5beta-cholestane-3alpha,7alpha,26-triol [extracellular]
   Genes: ABCB11 or ABCC3 or ABCC11
   Evidence: PMID 19498215 Closed in the default model.

3239. Transport of 5Beta-Cholestane-3Alpha, 7Alpha, 26-Triol, Sodium Symport
   5beta-cholestane-3alpha,7alpha,26-triol [cytosol] + Na+ [cytosol] → Na+ [extracellular] + 5beta-cholestane-3alpha,7alpha,26-triol [extracellular]
   Genes: SLC10A1
   Evidence: PMID 19498215 Closed in the default model.

3240. Transport of 7-Ketolithocholate, Active Transport
   ATP [cytosol] + H2O [cytosol] + 7-Ketolithocholate [cytosol] → ADP [cytosol] + H+ [cytosol] + Pi [cytosol] + 7-Ketolithocholate [extracellular]
   Genes: ABCB11 or ABCC3 or ABCC11
   Evidence: PMID 19498215 Closed in the default model.

3241. Transport of 7-Ketolithocholate, Sodium Symport
   Na+ [cytosol] + 7-Ketolithocholate [cytosol] ⇌ Na+ [extracellular] + 7-Ketolithocholate [extracellular]
   Genes: SLC10A1
   Evidence: PMID 19498215

3242. Transport of Glycylleucine by the Apical Pept1 Amino Acid Transporters
   H+ [extracellular] + Glycylleucine [extracellular] → H+ [cytosol] + Glycylleucine [cytosol]
   Genes: SLC15A1
   Evidence: PMID 7858848, 14965252, 14977407, 10330047

3243. Transport of Phenylpyruvate via Proton Symport
   H+ [extracellular] + phenylpyruvate [extracellular] ⇌ H+ [cytosol] + phenylpyruvate [cytosol]
   Genes: SLC16A7 or SLC16A3 or SLC16A1
   Evidence: PMID 4418160

3244. Transport of Phenylpyruvate via Proton Symport, Mitochondrial
   H+ [mitochondria] + phenylpyruvate [mitochondria] ⇌ H+ [cytosol] + phenylpyruvate [cytosol]
   Genes: MPC1 and MPC2
   Evidence: PMID 22883228, 25748677

3245. Transport 3-Methoxy-4-Hydroxymandelate, Extracellular
   vanillylmandelate [cytosol] → vanillylmandelate [extracellular]
   Evidence: PMID 15317907

3246. Transport of Glyoxylate, Extracellular
   glyoxalate [cytosol] → glyoxalate [extracellular]
   Evidence: PMID 17055076, 23966945

3247. 2-Methylbutyrylglycine Transport, Mitochondrial
   2-methylbutyrylglycine [mitochondria] → 2-methylbutyrylglycine [cytosol] Closed in the default model.

3248. 3-Methyl-Crotonyl-Glycine Transport, Mitochondrial
   3-methylcrotonoylglycine [mitochondria] → 3-methylcrotonoylglycine [cytosol] Closed in the default model.

3249. Isovalerylglycine Transport, Mitochondrial
   isovalerylglycine [mitochondria] → isovalerylglycine [cytosol]

3250. Transport of N-Acetyl-Tyrosine into Cytosol
   N-Acetyl-Tyrosine [mitochondria] → N-Acetyl-Tyrosine [cytosol]
   Evidence: PMID 7705801, 2507878, 11005799 Closed in the default model.

3251. Secretion of N-Acetyl-Tyrosine
   N-Acetyl-Tyrosine [cytosol] → N-Acetyl-Tyrosine [extracellular]
   Evidence: PMID 7705801, 2507878, 11005799 Closed in the default model.

3252. Transport of Succinylacetone
   Succinylacetone [cytosol] → Succinylacetone [extracellular]

3253. Transport of Acetyl-Vanilalanine
   N-Acetylvanilalanine [mitochondria] → N-Acetylvanilalanine [cytosol] Closed in the default model.

3254. Secretion of Acetyl-Vanilalanine
   N-Acetylvanilalanine [cytosol] → N-Acetylvanilalanine [extracellular] Closed in the default model.

3255. Secretion of Vanil-Lactate
   Vanil-Lactate [cytosol] → Vanil-Lactate [extracellular] Closed in the default model.

3256. Transport of 2-Hydroxy-3-Methyl-Valerate
   2-Hydroxy-3-Methyl-Valerate [cytosol] → 2-Hydroxy-3-Methyl-Valerate [extracellular] Closed in the default model.

3257. Transport of 2-Hydroxy-Isovalerate
   2-Hydroxy-Isovalerate [cytosol] ⇌ 2-Hydroxy-Isovalerate [extracellular]

3258. Transport of 2-Methyl-3-Hydroxy-Butyrate, Mitochondrial
   2-Methyl-3-Hydroxy-Butyrate [mitochondria] → 2-Methyl-3-Hydroxy-Butyrate [cytosol] Closed in the default model.

3259. Transport of 2-Methyl-3-Hydroxy-Butyrate, Extracellular
   2-Methyl-3-Hydroxy-Butyrate [cytosol] → 2-Methyl-3-Hydroxy-Butyrate [extracellular] Closed in the default model.

3260. Transport of 2-Methyl-3-Oxo-Valerate, Mitochondrial
   2-Methyl-3-Oxo-Valerate [mitochondria] → 2-Methyl-3-Oxo-Valerate [cytosol]

3261. Transport of 2-Methyl-3-Hydroxy-Valerate
   2-Methyl-3-Hydroxy-Valerate [cytosol] → 2-Methyl-3-Hydroxy-Valerate [extracellular]

3262. Transport of 3-Hydroxy-3-Methyl-Glutarate
   3-Hydroxy-3-Methyl-Glutarate [cytosol] → 3-Hydroxy-3-Methyl-Glutarate [extracellular]

3263. Transport of 3-Methyl-Glutaconate, Mitochondrial
   3-Methyl-Glutaconate [mitochondria] → 3-Methyl-Glutaconate [cytosol] Closed in the default model.

3264. Transport of 3-Methyl-Glutaconate, Extracellular
   3-Methyl-Glutaconate [cytosol] → 3-Methyl-Glutaconate [extracellular] Closed in the default model.

3265. Transport of 3-Methyl-Glutarate
   3-Methyl-Glutarate [cytosol] → 3-Methyl-Glutarate [extracellular] Closed in the default model.

3266. Transport of Propionyl-Glycine, Mitochondrial
   Propionyl-Glycine [mitochondria] → Propionyl-Glycine [cytosol] Closed in the default model.

3267. Transport of Propionyl-Glycine, Extracellular
   Propionyl-Glycine [cytosol] → Propionyl-Glycine [extracellular] Closed in the default model.

3268. Transport of Mevalonate-Lactone
   Mevalonate-Lactone [cytosol] → Mevalonate-Lactone [extracellular]
   Evidence: PMID 11522061 Closed in the default model.

3269. Transport of Tiglylglycine, Mitochondrial
   Tiglyl Glycine [mitochondria] → Tiglyl Glycine [cytosol] Closed in the default model.

3270. Transport of Tiglylglycine, Extracellular
   Tiglyl Glycine [cytosol] → Tiglyl Glycine [extracellular] Closed in the default model.

3271. Transport of 3-Hydroxy-Glutarate, Mitochondrial
   3-Hydroxy-Glutarate [mitochondria] → 3-Hydroxy-Glutarate [cytosol]
   Evidence: PMID 16573641, 18348873, 16111821

3272. Transport of 3-Hydroxy-Glutarate, Extracellular
   3-Hydroxy-Glutarate [cytosol] → 3-Hydroxy-Glutarate [extracellular]
   Evidence: PMID 16573641, 18348873, 16111821

3273. Transport of Glutaconate, Mitochondrial
   Glutaconate [mitochondria] → Glutaconate [cytosol]
   Evidence: PMID 15922108 Closed in the default model.

3274. Transport of Glutaconate, Extracellular
   Glutaconate [cytosol] → Glutaconate [extracellular]
   Evidence: PMID 15922108 Closed in the default model.

3275. Transport of 3-Hydroxy-Isovalerate, Mitochondrial
   3-Hydroxyisovaleric Acid [mitochondria] → 3-Hydroxyisovaleric Acid [cytosol]
   Evidence: PMID 4684367, 7116632 Closed in the default model.

3276. Transport of 3-Hydroxy-Isovalerate, Extracellular
   3-Hydroxyisovaleric Acid [cytosol] → 3-Hydroxyisovaleric Acid [extracellular]
   Evidence: PMID 4684367, 7116632 Closed in the default model.

3277. Transport of 3-Hydroxy-Adipate, Peroxisomal
   3-Hydroxy-Adipate [peroxisome] → 3-Hydroxy-Adipate [cytosol]
   Evidence: PMID 2739576 Closed in the default model.

3278. Transport of 3-Hydroxy-Adipate, Extracellular
   3-Hydroxy-Adipate [cytosol] → 3-Hydroxy-Adipate [extracellular]
   Evidence: PMID 2739576 Closed in the default model.

3279. Transportof 3-Hydroxy-Sebacic Acid, Peroxisomal
   3-Hydroxy-Sebacic Acid [peroxisome] → 3-Hydroxy-Sebacic Acid [cytosol]
   Evidence: PMID 8295400, 14708889, 1444166 Closed in the default model.

3280. Transport of 3-Hydroxy-Sebacic Acid, Extracellular, EC 2.3.1.1
   3-Hydroxy-Sebacic Acid [cytosol] → 3-Hydroxy-Sebacic Acid [extracellular]
   Evidence: PMID 8295400, 14708889, 1444166 Closed in the default model.

3281. Transport of 3-Hydoxy-Suberic Acid, Peroxisomal
   3-Hydoxy-Suberic Acid [peroxisome] → 3-Hydoxy-Suberic Acid [cytosol]
   Evidence: PMID 2001377 Closed in the default model.

3282. Transport of 3-Hydoxy-Suberic Acid, Extracellular
   3-Hydoxy-Suberic Acid [cytosol] → 3-Hydoxy-Suberic Acid [extracellular]
   Evidence: PMID 2001377 Closed in the default model.

3283. Transport of 5-Hydroxy-Hexanoate, Extracellular, EC 2.6.1.2
   5-Hydroxyhexanoic Acid [cytosol] → 5-Hydroxyhexanoic Acid [extracellular]
   Evidence: PMID 8371066 Closed in the default model.

3284. Transport of 7-Hydroxy-Octanoate, Extracellular
   7-Hydroxy-Octanoate [cytosol] → 7-Hydroxy-Octanoate [extracellular]
   Evidence: PMID 8799296, 2094705 Closed in the default model.

3285. Transport of Ethylmalonic Acid
   Ethylmalonic Acid [cytosol] → Ethylmalonic Acid [extracellular]
   Evidence: PMID 500826, 8283379, 22133302, 8725270 Closed in the default model.

3286. Transport of Hexanoyl-Glycine
   Hexanoyl-Glycine [cytosol] → Hexanoyl-Glycine [extracellular]
   Evidence: PMID 500826, 8283379, 22133302, 8725270 Closed in the default model.

3287. Transport of Methyl-Succinate
   Methyl-Succinate [cytosol] → Methyl-Succinate [extracellular]
   Evidence: PMID 8799296, 2094705 Closed in the default model.

3288. Transport of Suberyl-Glycine
   Suberyl-Glycine [cytosol] → Suberyl-Glycine [extracellular]
   Evidence: PMID 2775902, 947635 Closed in the default model.

3289. Transport of 4-Hydroxy-Butyrate, Mitochondrial
   4-Hydroxy-Butyrate [mitochondria] → 4-Hydroxy-Butyrate [cytosol]
   Evidence: PMID 9553943, 3126356

3290. Transport of 4-Hydroxy-Butyrate, Extracellular
   4-Hydroxy-Butyrate [cytosol] → 4-Hydroxy-Butyrate [extracellular]
   Evidence: PMID 9553943, 3126356

3291. 1-Alkyl 2-Acylglycerol 3-Phosphocholine Transport, EC 3.6.3.44, 3.6.3.1
   1-alkyl-2-lysoglycerol-3-phosphocholine [cytosol] + ATP [cytosol] + H2O [cytosol] → 1-alkyl-2-lysoglycerol-3-phosphocholine [extracellular] + ADP [cytosol] + H+ [cytosol] + Pi [cytosol]
   Genes: ABCB4 or ATP8B1 or ATP8B2 or ABCA1 or ATP10A
   Evidence: PMID 9070263, 11355874, 25947375 Closed in the default model.

3292. Transport of 1-Alkyl 2-Acteylglycerol 3-Phosphocholine, EC 3.6.3.44, 3.6.3.1
   2-acetyl-1-alkyl-sn-glycero-3-phosphocholine [cytosol] + ATP [cytosol] + H2O [cytosol] → 2-acetyl-1-alkyl-sn-glycero-3-phosphocholine [extracellular] + ADP [cytosol] + H+ [cytosol] + Pi [cytosol]
   Genes: ABCB4 or ATP8B1 or ATP8B2 or ABCA1 or ATP10A
   Evidence: PMID 9070263, 11355874, 25947375 Closed in the default model.

3293. Transport of Sphingomyeline
   SM pool [cytosol] → SM pool [extracellular] Closed in the default model.

3294. Extracellular Transport of Digalactosylceramidesulfate, Active Transport, EC 3.6.3.44
   ATP [cytosol] + digalactosylceramidesulfate [cytosol] + H2O [cytosol] → ADP [cytosol] + digalactosylceramidesulfate [extracellular] + H+ [cytosol] + Pi [cytosol]
   Genes: ABCB1 or ABCC1 Closed in the default model.

3295. Extracellular Transport of Sphingomyeline, Active Transport, EC 3.6.3.44
   ATP [cytosol] + H2O [cytosol] + SM pool [cytosol] → ADP [cytosol] + H+ [cytosol] + Pi [cytosol] + SM pool [extracellular]
   Genes: ABCB1 or ABCC1 Closed in the default model.

3296. Transport of 2-Hydroxy-Glutarate, Extracellular
   2-Hydroxy-Glutarate [cytosol] → 2-Hydroxy-Glutarate [extracellular]
   Evidence: PMID 16573641 Closed in the default model.

3297. Transport of Glutarate, Extracellular
   Glutarate [cytosol] → Glutarate [extracellular] Closed in the default model.

3298. Transport of 7Z, 10Z-Hexadecadienoic Acid into Cytosol
   7Z,10Z-Hexadecadienoic Acid [mitochondria] + H+ [inner mitochondria] → H+ [mitochondria] + 7Z,10Z-Hexadecadienoic Acid [cytosol]
   Genes: UCP1
   Evidence: PMID 20388489, 18628202, 11446442, 10428973

3299. Transport of 7Z, 10Z-Hexadecadienoic Acid into Extracellular Space
   ATP [cytosol] + H2O [cytosol] + 7Z,10Z-Hexadecadienoic Acid [cytosol] → ADP [cytosol] + H+ [cytosol] + Pi [cytosol] + 7Z,10Z-Hexadecadienoic Acid [extracellular]
   Evidence: PMID 24653705, 9831619, 5555776, 23104810

3300. Transport of 7, 10, 13-Hexadecatrienoic Acid into Cytosol
   (Z,Z,Z)-7,10,13-Hexadecatrienoic Acid [mitochondria] + H+ [inner mitochondria] → H+ [mitochondria] + (Z,Z,Z)-7,10,13-Hexadecatrienoic Acid [cytosol]
   Genes: UCP1
   Evidence: PMID 20388489, 18628202, 11446442, 10428973

3301. Transport of 7, 10, 13-Hexadecatrienoic Acid into Extracellular Space
   ATP [cytosol] + H2O [cytosol] + (Z,Z,Z)-7,10,13-Hexadecatrienoic Acid [cytosol] → ADP [cytosol] + H+ [cytosol] + Pi [cytosol] + (Z,Z,Z)-7,10,13-Hexadecatrienoic Acid [extracellular]
   Evidence: PMID 24653705, 9831619, 5555776, 23104810

3302. Transport of Trans-Delta-2-Heptadecanoic Acid, Mitochondrial
   Trans-Delta-2-Heptadecanoic Acid [mitochondria] + H+ [inner mitochondria] → H+ [mitochondria] + Trans-Delta-2-Heptadecanoic Acid [cytosol]
   Genes: UCP1
   Evidence: PMID 20388489, 18628202, 11446442, 10428973

3303. Transport of Trans-Delta-2-Heptadecanoic Acid, Extracellular
   ATP [cytosol] + H2O [cytosol] + Trans-Delta-2-Heptadecanoic Acid [cytosol] → ADP [cytosol] + H+ [cytosol] + Pi [cytosol] + Trans-Delta-2-Heptadecanoic Acid [extracellular]
   Evidence: PMID 24653705, 9831619, 5555776, 23104810

3304. Transport of Trans, Cis, Cis-2, 11, 14-Eicosatrienoic Acid
   ATP [cytosol] + H2O [cytosol] + Trans,Cis,Cis-2,11,14-Eicosatrienoic Acid [cytosol] → ADP [cytosol] + H+ [cytosol] + Pi [cytosol] + Trans,Cis,Cis-2,11,14-Eicosatrienoic Acid [extracellular]

3305. Transport of 5, 8, 11, 14, 17-Eicosapentenoic Acid, Mitochondrial
   5,8,11,14,17-Eicosapentenoic Acid [mitochondria] + H+ [inner mitochondria] → H+ [mitochondria] + 5,8,11,14,17-Eicosapentenoic Acid [cytosol]
   Genes: UCP1
   Evidence: PMID 20388489, 18628202, 11446442, 10428973

3306. Transport of 5, 8, 11, 14, 17-Eicosapentenoic Acid, Extracellular Space
   ATP [cytosol] + H2O [cytosol] + 5,8,11,14,17-Eicosapentenoic Acid [cytosol] → ADP [cytosol] + H+ [cytosol] + Pi [cytosol] + 5,8,11,14,17-Eicosapentenoic Acid [extracellular]
   Evidence: PMID 24653705, 9831619, 5555776, 23104810

3307. Transport of Androst-4-Ene-3, 17-Dione, Extracellular
   4-androstene-3,17-dione [cytosol] + ATP [cytosol] + H2O [cytosol] → ADP [cytosol] + H+ [cytosol] + Pi [cytosol] + 4-androstene-3,17-dione [extracellular]
   Genes: ABCB1
   Evidence: PMID 15290871

3308. Transport of 5Alpha-Androstane-3Alpha, 17Beta-Diol, Extracellular
   5alpha-androstane-3alpha,17beta-diol [cytosol] + ATP [cytosol] + H2O [cytosol] → ADP [cytosol] + H+ [cytosol] + Pi [cytosol] + 5alpha-androstane-3alpha,17beta-diol [extracellular]
   Genes: ABCB1
   Evidence: PMID 15290871

3309. Transport of 2-Hydroxyestradiol-17Beta, Extracellular
   2-hydroxyestradiol-17beta [cytosol] + ATP [cytosol] + H2O [cytosol] → ADP [cytosol] + H+ [cytosol] + Pi [cytosol] + 2-hydroxyestradiol-17beta [extracellular]
   Genes: ABCB1
   Evidence: PMID 15290871 Closed in the default model.

3310. Transport of 2-Methoxyestrone, Extracellular
   2-methoxyestrone [cytosol] + ATP [cytosol] + H2O [cytosol] → ADP [cytosol] + H+ [cytosol] + Pi [cytosol] + 2-methoxyestrone [extracellular]
   Genes: ABCB1
   Evidence: PMID 15290871 Closed in the default model.

3311. Transport of 2-Methoxyestradiol-17Beta, Extracellular
   2-methoxyestradiol-17beta [cytosol] + ATP [cytosol] + H2O [cytosol] → ADP [cytosol] + H+ [cytosol] + Pi [cytosol] + 2-methoxyestradiol-17beta [extracellular]
   Genes: ABCB1
   Evidence: PMID 15290871

3312. Transport of 21-Hydroxyallopregnanolone, Extracellular
   21-hydroxyallopregnanolone [cytosol] + ATP [cytosol] + H2O [cytosol] → ADP [cytosol] + H+ [cytosol] + Pi [cytosol] + 21-hydroxyallopregnanolone [extracellular]
   Genes: ABCB1
   Evidence: PMID 15290871

3313. Transport of 11-Deoxycortisol, Extracellular
   11-deoxycortisol [cytosol] + ATP [cytosol] + H2O [cytosol] → ADP [cytosol] + H+ [cytosol] + Pi [cytosol] + 11-deoxycortisol [extracellular]
   Genes: ABCB1
   Evidence: PMID 15290871

3314. Transport of 11-Deoxycorticosterone, Extracellular
   11-deoxycorticosterone [cytosol] + ATP [cytosol] + H2O [cytosol] → ADP [cytosol] + H+ [cytosol] + Pi [cytosol] + 11-deoxycorticosterone [extracellular]
   Genes: ABCB1
   Evidence: PMID 15290871

3315. Transport of Pregnenolone, Extracellular
   ATP [cytosol] + H2O [cytosol] + pregnenolone [cytosol] → ADP [cytosol] + H+ [cytosol] + Pi [cytosol] + pregnenolone [extracellular]
   Genes: ABCB1
   Evidence: PMID 15290871

3316. Transport of Allopregnanolone, Extracellular
   allopregnanolone [cytosol] + ATP [cytosol] + H2O [cytosol] → ADP [cytosol] + H+ [cytosol] + Pi [cytosol] + allopregnanolone [extracellular]
   Genes: ABCB1
   Evidence: PMID 15290871

3317. Transport of 17Alpha-Hydroxyprogesterone, Extracellular
   17alpha-hydroxyprogesterone [cytosol] + ATP [cytosol] + H2O [cytosol] → ADP [cytosol] + H+ [cytosol] + Pi [cytosol] + 17alpha-hydroxyprogesterone [extracellular]
   Genes: ABCB1
   Evidence: PMID 15290871

3318. Transport of 17Alpha-Hydroxypregnenolone, Extracellular
   17alpha-hydroxypregnenolone [cytosol] + ATP [cytosol] + H2O [cytosol] → ADP [cytosol] + H+ [cytosol] + Pi [cytosol] + 17alpha-hydroxypregnenolone [extracellular]
   Genes: ABCB1
   Evidence: PMID 15290871

3319. Transport of 5Alpha-Pregnane-3, 20-Dione, Extracellular
   5alpha-pregnane-3,20-dione [cytosol] + ATP [cytosol] + H2O [cytosol] → ADP [cytosol] + H+ [cytosol] + Pi [cytosol] + 5alpha-pregnane-3,20-dione [extracellular]
   Genes: ABCB1
   Evidence: PMID 15290871

3320. Transport of Pregnenolone Sulfate, Extracellular
   ATP [cytosol] + H2O [cytosol] + pregnenolone sulfate [cytosol] → ADP [cytosol] + H+ [cytosol] + Pi [cytosol] + pregnenolone sulfate [extracellular]
   Genes: ABCB1
   Evidence: PMID 15290871

3321. Transport of 17Alpha-Hydroxypregnenolone Sulfate, Extracellular
   17alpha-hydroxypregnenolone sulfate [cytosol] + ATP [cytosol] + H2O [cytosol] → ADP [cytosol] + H+ [cytosol] + Pi [cytosol] + 17alpha-hydroxypregnenolone sulfate [extracellular]
   Genes: ABCB1
   Evidence: PMID 15290871

3322. Transport (ATP-Dependent) into Extracellular Space, EC 3.6.3.44
   4-hydroxy-2-nonenal [cytosol] + ATP [cytosol] + H2O [cytosol] → ADP [cytosol] + H+ [cytosol] + Pi [cytosol] + 4-hydroxy-2-nonenal [extracellular]
   Genes: ABCC1
   Evidence: PMID 17121932

3323. Transport by Glut-5 Transporter into Extracellular Space
   D-glucarate [extracellular] → D-glucarate [cytosol]
   Genes: SLC2A5
   Evidence: PMID 23084044 Closed in the default model.

3324. 2-Hydroxyphenylacetate Proton Symport, Cytosol, EC 3.6.3.44
   2-hydroxyphenylacetate [cytosol] + H+ [cytosol] ⇌ H+ [extracellular] + 2-hydroxyphenylacetate [extracellular]
   Genes: SLC16A1
   Evidence: PMID 15686408

3325. N (8)-Acetylspermidinium Transport, Cytosol
   N8-acetylspermidine [cytosol] ⇌ N8-acetylspermidine [extracellular]
   Genes: SLC22A1
   Evidence: PMID 23851697

3326. Facilitated Diffusion Through Uniport Oct1 into Extracellular Space, EC 3.6.3.44
   N-methylhistamine [cytosol] → N-methylhistamine [extracellular]
   Genes: SLC22A3
   Evidence: PMID 12883891, 16648665 Closed in the default model.

3327. Facilitated Diffusion Through Uniport Oct2 into Extracellular Space
   N-methylsalsolinol [cytosol] → N-methylsalsolinol [extracellular]
   Genes: SLC22A2
   Evidence: PMID 17460754 Closed in the default model.

3328. Facilitated Diffusion Through Uniport Oct2 into Extracellular Space, EC 3.6.3.44
   salsolinol [cytosol] ⇌ salsolinol [extracellular]
   Genes: SLC22A2
   Evidence: PMID 17460754

3329. Transport by Monocarboxylate Transporter-2 into Extracellular Space
   H+ [extracellular] + 2-oxobutyrate [extracellular] ⇌ 2-oxobutyrate [cytosol] + H+ [cytosol]
   Genes: SLC16A7
   Evidence: PMID 9786900, 17502341

3330. MAR05348
   2-oxobutyrate [cytosol] + H+ [cytosol] → 2-oxobutyrate [mitochondria] + H+ [mitochondria]
   Genes: SLC16A8 or SLC16A6 or SLC16A7 or SLC16A3 or SLC16A1 or SLC16A4 or SLC16A5
   Evidence: PMID 12107270, 12739169, 12829793, 17245649, 18375207, 8476015, 8557697, 9786900

3331. MAR05349
   2-oxobutyrate [mitochondria] + H+ [inner mitochondria] → 2-oxobutyrate [cytosol] + H+ [mitochondria]
   Genes: SLC16A8 or SLC16A6 or SLC16A7 or SLC16A3 or SLC16A1 or SLC16A4 or SLC16A5
   Evidence: PMID 17603022, 6240978, 7876265 Closed in the default model.

3332. Transport by ABCg2 into Extracellular Space, EC 3.6.3.44
   ATP [cytosol] + H2O [cytosol] + protoporphyrin [cytosol] → ADP [cytosol] + H+ [cytosol] + Pi [cytosol] + protoporphyrin [extracellular]
   Genes: ABCG2
   Evidence: PMID 20705604

3333. Tyraminium Proton Symport, Cytosol, EC 3.6.3.44
   H+ [cytosol] + tyramine [cytosol] ⇌ H+ [extracellular] + tyramine [extracellular]
   Genes: SLC29A4
   Evidence: PMID 16099839

3334. Tryptaminium Transport, Cytosol
   H+ [cytosol] + tryptamine [cytosol] → H+ [extracellular] + tryptamine [extracellular]
   Genes: SLC29A4
   Evidence: PMID 16099839, 22396231 Closed in the default model.

3335. Transport by Pmat Transporter into Extracellular Space, EC 3.6.3.44
   H+ [cytosol] + N-methylsalsolinol [cytosol] → H+ [extracellular] + N-methylsalsolinol [extracellular]
   Genes: SLC29A4
   Evidence: PMID 26376205 Closed in the default model.

3336. Transport in via Sodium Symport into Extracellular Space
   Na+ [extracellular] + selenomethionine [extracellular] → Na+ [cytosol] + selenomethionine [cytosol]
   Genes: (CLTRN and SLC6A19) or (ACE2 and SLC6A19) or SLC38A1 or SLC38A2 or SLC22A5 or SLC6A14
   Evidence: PMID 2723818 Closed in the default model.

3337. Assumed Passive Diffusion into Extracellular Space
   selenomethionine [extracellular] ⇌ selenomethionine [cytosol]

3338. Transport (ATP-Dependent) into Extracellular Space
   5(S)-HEPE [cytosol] + ATP [cytosol] + H2O [cytosol] → ADP [cytosol] + H+ [cytosol] + Pi [cytosol] + 5(S)-HEPE [extracellular]
   Genes: ABCC1 or ABCC4
   Evidence: PMID 18353444, 23945567

3339. Transport (ATP-Dependent) into Extracellular Space, EC 3.6.3.44
   5,15-DiHETE [cytosol] + ATP [cytosol] + H2O [cytosol] → ADP [cytosol] + H+ [cytosol] + Pi [cytosol] + 5,15-DiHETE [extracellular]
   Genes: ABCC1 or ABCC4
   Evidence: PMID 18353444, 23945567

3340. Transport (ATP-Dependent) into Extracellular Space
   15-deoxy-prostaglandin J2 [cytosol] + ATP [cytosol] + H2O [cytosol] → ADP [cytosol] + H+ [cytosol] + Pi [cytosol] + 15-deoxy-prostaglandin J2 [extracellular]
   Genes: ABCC1 or ABCC4
   Evidence: PMID 12835412, 18353444 Closed in the default model.

3341. Transport (ATP-Dependent) into Extracellular Space, EC 3.6.3.44
   11-dehydro-thromboxane B2 [cytosol] + ATP [cytosol] + H2O [cytosol] → ADP [cytosol] + H+ [cytosol] + Pi [cytosol] + 11-dehydro-thromboxane B2 [extracellular]
   Genes: ABCC1 or ABCC4
   Evidence: PMID 12835412, 18353444

3342. Transport by Ent1/Ent2 into Extracellular Space
   quinonoid dihydrobiopterin [extracellular] ⇌ quinonoid dihydrobiopterin [cytosol]
   Genes: SLC29A1 or SLC29A2
   Evidence: PMID 20956085

3343. Export Mediated by ATP Binding Cassette (ABC) Transporters, EC 3.6.3.44
   ATP [cytosol] + H2O [cytosol] + sphingosine-1-phosphate [cytosol] → ADP [cytosol] + H+ [cytosol] + Pi [cytosol] + sphingosine-1-phosphate [extracellular]
   Genes: ABCC1 or ABCA1 Closed in the default model.

3344. Tyraminium Transport, Cytosol, EC 3.6.3.44
   tyramine [cytosol] → tyramine [extracellular]
   Genes: SLC22A2 or SLC22A3 or SLC22A1
   Evidence: PMID 16722235 Closed in the default model.

3345. Facilitated Diffusion Through Uniport Octs Transporters into Extracellular Space
   1,3-diaminopropane [cytosol] ⇌ 1,3-diaminopropane [extracellular]
   Genes: SLC22A2 or SLC22A3 or SLC22A1
   Evidence: PMID 23458604, 21128598

3346. (3, 4-Dihydroxyphenyl)Acetate (Dopac) Transport, Cytosol
   3,4-dihydroxyphenylacetate [cytosol] ⇌ 3,4-dihydroxyphenylacetate [extracellular]
   Genes: SLC22A8 or SLC22A6
   Evidence: PMID 14737013

3347. 3, 4-Dihydroxymandelate Transport, Cytosol
   3,4-dihydroxymandelate [cytosol] ⇌ 3,4-dihydroxymandelate [extracellular]
   Genes: SLC22A8 or SLC22A6
   Evidence: PMID 14737013

3348. 5-Methoxytryptophol Transport, Cytosol
   5-methoxytryptophol [cytosol] ⇌ 5-methoxytryptophol [extracellular]
   Genes: SLC22A8 or SLC22A6
   Evidence: PMID 14737013

3349. Transport of Isobutyrylglycine into Cytosol
   isobutyrylglycine [mitochondria] → isobutyrylglycine [cytosol]
   Evidence: PMID 20836999 Closed in the default model.

3350. Transport of Isobutyrylglycine into Extracellular Space, EC 3.1.2.2
   isobutyrylglycine [cytosol] → isobutyrylglycine [extracellular]
   Evidence: PMID 20836999 Closed in the default model.

3351. Transport of N-Acetyl-L-Cysteine into Cytosol
   N-acetyl-L-cysteine [mitochondria] ⇌ N-acetyl-L-cysteine [cytosol]

3352. Transport of N-Acetyl-L-Cysteine into Extracellular Space
   N-acetyl-L-cysteine [cytosol] ⇌ N-acetyl-L-cysteine [extracellular]

3353. Transport of Trans-4-Coumarate, Mitochondrial
   4-coumarate [mitochondria] → 4-coumarate [cytosol] Closed in the default model.

3354. Transport of 4-Hydroxybenzoate, Extracellular Space
   4-hydroxybenzoate [cytosol] → 4-hydroxybenzoate [extracellular]

3355. Transport of Succinic Semialdehyde, Mitochondrial
   succinate semialdehyde [mitochondria] → succinate semialdehyde [cytosol] Closed in the default model.

3356. Transport of Succinic Semialdehyde, Extracellular Space, EC 3.1.2.2
   succinate semialdehyde [cytosol] → succinate semialdehyde [extracellular] Closed in the default model.

3357. Transport of 15(R)-HEPE, Endoplasmatic Reticulum, Active Transport
   15(R)-HEPE [endoplasmic reticulum] + ATP [endoplasmic reticulum] + H2O [endoplasmic reticulum] → 15(R)-HEPE [cytosol] + ADP [endoplasmic reticulum] + H+ [endoplasmic reticulum] + Pi [endoplasmic reticulum]
   Evidence: PMID 24653705, 9831619, 5555776, 23104810 Closed in the default model.

3358. Transport of 15(R)-HEPE, Extracellular Space, Active Transport, EC 3.1.2.2
   15(R)-HEPE [cytosol] + ATP [cytosol] + H2O [cytosol] → ADP [cytosol] + H+ [cytosol] + Pi [cytosol] + 15(R)-HEPE [extracellular]
   Evidence: PMID 24653705, 9831619, 5555776, 23104810

3359. Transport of Succinic Semialdehyde, Mitochondrial
   ecgonine-methyl ester [endoplasmic reticulum] ⇌ ecgonine-methyl ester [cytosol]

3360. Transport of Succinic Semialdehyde, Extracellular Space
   ecgonine-methyl ester [cytosol] ⇌ ecgonine-methyl ester [extracellular]

3361. Transport of 12 Hydroxy Arachidonic Acid, Endoplasmatic Reticulum, Active Transport
   12-hydroxy-arachidonate [endoplasmic reticulum] + ATP [endoplasmic reticulum] + H2O [endoplasmic reticulum] → ADP [endoplasmic reticulum] + H+ [endoplasmic reticulum] + Pi [endoplasmic reticulum] + 12-hydroxy-arachidonate [cytosol]
   Evidence: PMID 9831619, 5555776, 23104810

3362. Transport of 12 Hydroxy Arachidonic Acid, Extracellular Space, Active Transport
   ATP [cytosol] + H2O [cytosol] + 12-hydroxy-arachidonate [cytosol] → ADP [cytosol] + H+ [cytosol] + Pi [cytosol] + 12-hydroxy-arachidonate [extracellular]
   Evidence: PMID 9831619, 5555776, 23104810

3363. Transport of 18 Hydroxy Arachidonic Acid, Endoplasmatic Reticulum, Active Transport
   18-hydroxy-arachidonate [endoplasmic reticulum] + ATP [endoplasmic reticulum] + H2O [endoplasmic reticulum] → ADP [endoplasmic reticulum] + H+ [endoplasmic reticulum] + Pi [endoplasmic reticulum] + 18-hydroxy-arachidonate [cytosol]
   Evidence: PMID 9831619, 5555776, 23104810

3364. Transport of 18 Hydroxy Arachidonic Acid, Extracellular Space, Active Transport
   ATP [cytosol] + H2O [cytosol] + 18-hydroxy-arachidonate [cytosol] → ADP [cytosol] + H+ [cytosol] + Pi [cytosol] + 18-hydroxy-arachidonate [extracellular]
   Evidence: PMID 9831619, 5555776, 23104810

3365. Transport of Squalene, Endoplasmatic Reticulum, within Chylomicron
   squalene [endoplasmic reticulum] → squalene [cytosol]
   Evidence: PMID 10998465 Closed in the default model.

3366. Transport of Squalene, Extracellular Space, within Chylomicron
   squalene [cytosol] → squalene [extracellular]
   Evidence: PMID 10998465

3367. Transport of 5-Guanidino-2-Oxopentanoic Acid, Peroxisomal
   5-guanidino-2-oxopentanoate [peroxisome] ⇌ 5-guanidino-2-oxopentanoate [cytosol]

3368. Transport of 5-Guanidino-2-Oxopentanoic Acid, Extracellular
   5-guanidino-2-oxopentanoate [cytosol] ⇌ 5-guanidino-2-oxopentanoate [extracellular]

3369. Transport of 3Beta-Hydroxyandrost-5-En-17-One
   ATP [cytosol] + dehydroepiandrosterone [cytosol] + H2O [cytosol] → ADP [cytosol] + H+ [cytosol] + Pi [cytosol] + dehydroepiandrosterone [extracellular]
   Evidence: PMID 15448171

3370. Transport of 16Alpha-Hydroxydehydroepiandrosterone, Endoplasmatic Reticulum
   16alpha-hydroxydehydroepiandrosterone [endoplasmic reticulum] + ATP [cytosol] + H2O [cytosol] → ADP [cytosol] + H+ [cytosol] + Pi [cytosol] + 16alpha-hydroxydehydroepiandrosterone [cytosol]
   Evidence: PMID 15290871 Closed in the default model.

3371. Transport of 16Alpha-Hydroxydehydroepiandrosterone, Extracellular
   ATP [cytosol] + H2O [cytosol] + 16alpha-hydroxydehydroepiandrosterone [cytosol] → ADP [cytosol] + H+ [cytosol] + Pi [cytosol] + 16alpha-hydroxydehydroepiandrosterone [extracellular]
   Genes: ABCB1
   Evidence: PMID 15290871 Closed in the default model.

Subsystem: Transport reactions